One subsystem of LPlantarum (Anna-cell/mimeco), a genome-scale metabolic model of an organism or community that the file does not name: 3 reactions and 10 genes.

1. Testosterone:NADP+ 17-oxidoreductase, EC 1.1.1.64
   NADP + Testosterone <=> H+ + NADPH + Androstenedione  (cytosol)
   Genes: WP_003642161.1 or WP_003642162.1 or WP_003642522.1 or WP_003643430.1 or WP_003643521.1 or WP_013355859.1 or WP_013355876.1 or WP_022638522.1

2. Estradiol-17beta:NAD+ 17-oxidoreductase, EC 1.1.1.62
   NAD + Estradiol <=> H+ + NADH + Estrone  (cytosol)
   Genes: WP_003644332.1 or WP_013355178.1

3. Estradiol-17beta:NADP+ 17-oxidoreductase, EC 1.1.1.62
   NADP + Estradiol <=> H+ + NADPH + Estrone  (cytosol)
   Genes: WP_003644332.1 or WP_013355178.1

Subsystem: testosterone and androsterone degradation to androstendione